Glycosphingolipid metabolism in Homo sapiens
Subsystem of ecModel (SysBioChalmers/EnzymeConstrained_humanModels), a genome-scale metabolic model of Homo sapiens. It holds 196 reactions and 86 genes.

1. (arm)
   glucosylceramide pool + H2O => pmet_HMR_0787  (lysosome)
   Genes: GBA1 or ENSG00000227074 or ENSG00000227861 or SAPCD1 or ENSG00000229176 or ENSG00000234951 or ENSG00000237918 or ENSG00000262446

2. (No1)
   7.9365e-06 prot_P04062 [extracellular] + pmet_HMR_0787 [lysosome] => ceramide pool [lysosome] + glucose [lysosome]
   Genes: GBA1

3. (No2)
   pmet_HMR_0787 [lysosome] + 7.9365e-06 prot_Q5SSQ6 [extracellular] => ceramide pool [lysosome] + glucose [lysosome]

4. (No1)
   dehydroepiandrosterone sulfate [cytosol] + H2O [cytosol] + 4.2867e-05 prot_P08842 [extracellular] => dehydroepiandrosterone [cytosol] + H+ [cytosol] + sulfate [cytosol]
   Genes: STS

5. (arm)
   H2O + SM pool => pmet_HMR_0797  (lysosome)
   Genes: SMPD3 or SMPD2 or SMPD4 or SMPD1 or ENPP7

6. (No1)
   6.193e-07 prot_Q9NY59 [extracellular] + pmet_HMR_0797 [lysosome] => ceramide pool [lysosome] + H+ [lysosome] + phosphocholine [lysosome]
   Genes: SMPD3

7. (No2)
   6.193e-07 prot_O60906 [extracellular] + pmet_HMR_0797 [lysosome] => ceramide pool [lysosome] + H+ [lysosome] + phosphocholine [lysosome]
   Genes: SMPD2

8. (No3)
   6.193e-07 prot_Q9NXE4 [extracellular] + pmet_HMR_0797 [lysosome] => ceramide pool [lysosome] + H+ [lysosome] + phosphocholine [lysosome]
   Genes: SMPD4

9. (No4)
   6.193e-07 prot_P17405 [extracellular] + pmet_HMR_0797 [lysosome] => ceramide pool [lysosome] + H+ [lysosome] + phosphocholine [lysosome]
   Genes: SMPD1

10. (No5)
   6.193e-07 prot_Q6UWV6 [extracellular] + pmet_HMR_0797 [lysosome] => ceramide pool [lysosome] + H+ [lysosome] + phosphocholine [lysosome]
   Genes: ENPP7

11. (arm)
   globoside + H2O => pmet_HMR_0808  (lysosome)
   Genes: HEXB or HEXD or HEXA

12. (No1)
   2.0032e-07 prot_P07686 [extracellular] + pmet_HMR_0808 [lysosome] => globotriaosylceramide [lysosome] + N-acetylgalactosamine [lysosome]
   Genes: HEXB

13. (arm)
   globotriaosylceramide + H2O => pmet_HMR_0804  (lysosome)
   Genes: HEXB or HEXD or HEXA

14. (No1)
   2.0032e-07 prot_P07686 [extracellular] + pmet_HMR_0804 [lysosome] => galactose [lysosome] + LacCer pool [lysosome]
   Genes: HEXB

15. (No2)
   2.0032e-07 prot_Q8WVB3 [extracellular] + pmet_HMR_0804 [lysosome] => galactose [lysosome] + LacCer pool [lysosome]
   Genes: HEXD

16. (No3)
   2.0032e-07 prot_P06865 [extracellular] + pmet_HMR_0804 [lysosome] => galactose [lysosome] + LacCer pool [lysosome]
   Genes: HEXA

17. (No2)
   2.0032e-07 prot_Q8WVB3 [extracellular] + pmet_HMR_0808 [lysosome] => globotriaosylceramide [lysosome] + N-acetylgalactosamine [lysosome]
   Genes: HEXD

18. (No3)
   2.0032e-07 prot_P06865 [extracellular] + pmet_HMR_0808 [lysosome] => globotriaosylceramide [lysosome] + N-acetylgalactosamine [lysosome]
   Genes: HEXA

19. (No1)
   GM1 [lysosome] + H2O [lysosome] + 1.6276e-06 prot_P09848 [extracellular] + 1.6276e-06 prot_P16278 [extracellular] + 1.6276e-06 prot_Q6UWU2 [extracellular] + 1.6276e-06 prot_Q6ZT21 [extracellular] => galactose [lysosome] + GM2 [lysosome]
   Genes: LCT and GLB1L and GLB1 and TMPPE

20. HMR 0835
   GM2 + GM2A => GM2A-GM2  (lysosome)
   Genes: GM2A

21. (arm)
   GM2A-GM2 + H2O => pmet_HMR_0836  (lysosome)
   Genes: HEXB or HEXD or HEXA

22. (No1)
   2.0032e-07 prot_P07686 [extracellular] + pmet_HMR_0836 [lysosome] => GM2A [lysosome] + GM3 [lysosome] + N-acetylgalactosamine [lysosome]
   Genes: HEXB

23. (arm)
   GM3 + H2O => pmet_HMR_0826  (lysosome)
   Genes: NEU2 or NEU3 or NEU4 or NEU1 or ENSG00000227129 or ENSG00000234846

24. (No1)
   1.2077e-05 prot_Q9Y3R4 [extracellular] + pmet_HMR_0826 [lysosome] => LacCer pool [lysosome] + N-acetylneuraminate [lysosome]
   Genes: NEU2

25. (No2)
   1.2077e-05 prot_Q9UQ49 [extracellular] + pmet_HMR_0826 [lysosome] => LacCer pool [lysosome] + N-acetylneuraminate [lysosome]
   Genes: NEU3

26. (No3)
   1.2077e-05 prot_Q8WWR8 [extracellular] + pmet_HMR_0826 [lysosome] => LacCer pool [lysosome] + N-acetylneuraminate [lysosome]
   Genes: NEU4

27. (No4)
   1.2077e-05 prot_Q99519 [extracellular] + pmet_HMR_0826 [lysosome] => LacCer pool [lysosome] + N-acetylneuraminate [lysosome]
   Genes: NEU1

28. (No2)
   2.0032e-07 prot_Q8WVB3 [extracellular] + pmet_HMR_0836 [lysosome] => GM2A [lysosome] + GM3 [lysosome] + N-acetylgalactosamine [lysosome]
   Genes: HEXD

29. (No3)
   2.0032e-07 prot_P06865 [extracellular] + pmet_HMR_0836 [lysosome] => GM2A [lysosome] + GM3 [lysosome] + N-acetylgalactosamine [lysosome]
   Genes: HEXA

30. (No1)
   H2O [lysosome] + psychosine [lysosome] + 0.00018275 prot_P54803 [extracellular] => galactose [lysosome] + sphingosine [lysosome]
   Genes: GALC

31. (No1)
   ceramide pool [cytosol] + UDP-galactose [cytosol] + 0.015246 prot_Q16880 [extracellular] => D-galactosyl-N-acylsphingosine [cytosol] + H+ [cytosol] + UDP [cytosol]
   Genes: UGT8

32. (arm)
   D-galactosyl-N-acylsphingosine + UDP-galactose => pmet_HMR_0924  (cytosol)
   Genes: GLT8D1 or B4GALT7 or PIGV or PIGB or POMGNT1 or B4GALT1 or UGGT2 or GALNTL5 or GALNT7 or B4GALT2 or A4GNT or B4GALT6 or PIGZ or GLT8D2 or B4GALT4 or GCNT7 or STT3A or UGGT1 or B4GALNT3 or PIGM or OGT or GBGT1 or B3GNT7 or B4GALT5 or B4GALT3 or B3GALT2 or B3GALNT2 or POGLUT1 or STT3B or B4GALNT2 or MGAT5B or B3GNT2 or B3GALT1 or FUT9 or POFUT3 or QTGAL or B3GNT4 or B3GNT5 or B3GNT8 or B3GNT3 or FUT7 or B4GALNT4 or B3GALT5 or B3GLCT or ENSG00000189366 or FUT4 or POFUT4 or B3GNT6 or GLT6D1 or MGAT4D or B3GNT9 or ALG1L2

33. (No1)
   5.4616e-08 prot_Q68CQ7 [extracellular] + pmet_HMR_0924 [cytosol] => digalactosylceramide [cytosol] + H+ [cytosol] + UDP [cytosol]
   Genes: GLT8D1

34. (No2)
   5.4616e-08 prot_Q9UBV7 [extracellular] + pmet_HMR_0924 [cytosol] => digalactosylceramide [cytosol] + H+ [cytosol] + UDP [cytosol]
   Genes: B4GALT7

35. (No3)
   5.4616e-08 prot_Q9NUD9 [extracellular] + pmet_HMR_0924 [cytosol] => digalactosylceramide [cytosol] + H+ [cytosol] + UDP [cytosol]
   Genes: PIGV

36. (No4)
   5.4616e-08 prot_Q92521 [extracellular] + pmet_HMR_0924 [cytosol] => digalactosylceramide [cytosol] + H+ [cytosol] + UDP [cytosol]
   Genes: PIGB

37. (No5)
   5.4616e-08 prot_Q8WZA1 [extracellular] + pmet_HMR_0924 [cytosol] => digalactosylceramide [cytosol] + H+ [cytosol] + UDP [cytosol]
   Genes: POMGNT1

38. (No6)
   5.4616e-08 prot_P15291 [extracellular] + pmet_HMR_0924 [cytosol] => digalactosylceramide [cytosol] + H+ [cytosol] + UDP [cytosol]
   Genes: B4GALT1

39. (No7)
   5.4616e-08 prot_Q9NYU1 [extracellular] + pmet_HMR_0924 [cytosol] => digalactosylceramide [cytosol] + H+ [cytosol] + UDP [cytosol]
   Genes: UGGT2

40. (No8)
   5.4616e-08 prot_Q7Z4T8 [extracellular] + pmet_HMR_0924 [cytosol] => digalactosylceramide [cytosol] + H+ [cytosol] + UDP [cytosol]
   Genes: GALNTL5

41. (No9)
   5.4616e-08 prot_Q86SF2 [extracellular] + pmet_HMR_0924 [cytosol] => digalactosylceramide [cytosol] + H+ [cytosol] + UDP [cytosol]
   Genes: GALNT7

42. (No10)
   5.4616e-08 prot_O60909 [extracellular] + pmet_HMR_0924 [cytosol] => digalactosylceramide [cytosol] + H+ [cytosol] + UDP [cytosol]
   Genes: B4GALT2

43. (No11)
   5.4616e-08 prot_Q9UNA3 [extracellular] + pmet_HMR_0924 [cytosol] => digalactosylceramide [cytosol] + H+ [cytosol] + UDP [cytosol]
   Genes: A4GNT

44. (No12)
   5.4616e-08 prot_Q9UBX8 [extracellular] + pmet_HMR_0924 [cytosol] => digalactosylceramide [cytosol] + H+ [cytosol] + UDP [cytosol]
   Genes: B4GALT6

45. (No13)
   5.4616e-08 prot_Q86VD9 [extracellular] + pmet_HMR_0924 [cytosol] => digalactosylceramide [cytosol] + H+ [cytosol] + UDP [cytosol]
   Genes: PIGZ

46. (No14)
   5.4616e-08 prot_Q9H1C3 [extracellular] + pmet_HMR_0924 [cytosol] => digalactosylceramide [cytosol] + H+ [cytosol] + UDP [cytosol]
   Genes: GLT8D2

47. (No15)
   7.716e-05 prot_O60513 [extracellular] + pmet_HMR_0924 [cytosol] => digalactosylceramide [cytosol] + H+ [cytosol] + UDP [cytosol]
   Genes: B4GALT4

48. (No16)
   5.4616e-08 prot_Q6ZNI0 [extracellular] + pmet_HMR_0924 [cytosol] => digalactosylceramide [cytosol] + H+ [cytosol] + UDP [cytosol]
   Genes: GCNT7

49. (No17)
   0.024172 prot_P46977 [extracellular] + pmet_HMR_0924 [cytosol] => digalactosylceramide [cytosol] + H+ [cytosol] + UDP [cytosol]
   Genes: STT3A

50. (No18)
   5.4616e-08 prot_Q9NYU2 [extracellular] + pmet_HMR_0924 [cytosol] => digalactosylceramide [cytosol] + H+ [cytosol] + UDP [cytosol]
   Genes: UGGT1

51. (No19)
   5.4616e-08 prot_Q6L9W6 [extracellular] + pmet_HMR_0924 [cytosol] => digalactosylceramide [cytosol] + H+ [cytosol] + UDP [cytosol]
   Genes: B4GALNT3

52. (No20)
   5.4616e-08 prot_Q9H3S5 [extracellular] + pmet_HMR_0924 [cytosol] => digalactosylceramide [cytosol] + H+ [cytosol] + UDP [cytosol]
   Genes: PIGM

53. (No21)
   0.00011201 prot_O15294 [extracellular] + pmet_HMR_0924 [cytosol] => digalactosylceramide [cytosol] + H+ [cytosol] + UDP [cytosol]
   Genes: OGT

54. (No22)
   5.4616e-08 prot_Q8N5D6 [extracellular] + pmet_HMR_0924 [cytosol] => digalactosylceramide [cytosol] + H+ [cytosol] + UDP [cytosol]
   Genes: GBGT1

55. (No23)
   5.4616e-08 prot_Q8NFL0 [extracellular] + pmet_HMR_0924 [cytosol] => digalactosylceramide [cytosol] + H+ [cytosol] + UDP [cytosol]
   Genes: B3GNT7

56. (No24)
   5.4616e-08 prot_O43286 [extracellular] + pmet_HMR_0924 [cytosol] => digalactosylceramide [cytosol] + H+ [cytosol] + UDP [cytosol]
   Genes: B4GALT5

57. (No25)
   5.4616e-08 prot_O60512 [extracellular] + pmet_HMR_0924 [cytosol] => digalactosylceramide [cytosol] + H+ [cytosol] + UDP [cytosol]
   Genes: B4GALT3

58. (No26)
   5.4616e-08 prot_O43825 [extracellular] + pmet_HMR_0924 [cytosol] => digalactosylceramide [cytosol] + H+ [cytosol] + UDP [cytosol]
   Genes: B3GALT2

59. (No27)
   5.4616e-08 prot_Q8NCR0 [extracellular] + pmet_HMR_0924 [cytosol] => digalactosylceramide [cytosol] + H+ [cytosol] + UDP [cytosol]
   Genes: B3GALNT2

60. (No28)
   0.0076523 prot_Q8NBL1 [extracellular] + pmet_HMR_0924 [cytosol] => digalactosylceramide [cytosol] + H+ [cytosol] + UDP [cytosol]
   Genes: POGLUT1

61. (No29)
   0.024172 prot_Q8TCJ2 [extracellular] + pmet_HMR_0924 [cytosol] => digalactosylceramide [cytosol] + H+ [cytosol] + UDP [cytosol]
   Genes: STT3B

62. (No30)
   5.4616e-08 prot_Q8NHY0 [extracellular] + pmet_HMR_0924 [cytosol] => digalactosylceramide [cytosol] + H+ [cytosol] + UDP [cytosol]
   Genes: B4GALNT2

63. (No31)
   1.3774e-06 prot_Q3V5L5 [extracellular] + pmet_HMR_0924 [cytosol] => digalactosylceramide [cytosol] + H+ [cytosol] + UDP [cytosol]
   Genes: MGAT5B

64. (No32)
   0.0015694 prot_Q9NY97 [extracellular] + pmet_HMR_0924 [cytosol] => digalactosylceramide [cytosol] + H+ [cytosol] + UDP [cytosol]
   Genes: B3GNT2

65. (No33)
   5.4616e-08 prot_Q9Y5Z6 [extracellular] + pmet_HMR_0924 [cytosol] => digalactosylceramide [cytosol] + H+ [cytosol] + UDP [cytosol]
   Genes: B3GALT1

66. (No34)
   5.4616e-08 prot_Q9Y231 [extracellular] + pmet_HMR_0924 [cytosol] => digalactosylceramide [cytosol] + H+ [cytosol] + UDP [cytosol]
   Genes: FUT9

67. (No35)
   5.4616e-08 prot_Q6P4F1 [extracellular] + pmet_HMR_0924 [cytosol] => digalactosylceramide [cytosol] + H+ [cytosol] + UDP [cytosol]
   Genes: POFUT3

68. (No36)
   5.4616e-08 prot_Q67FW5 [extracellular] + pmet_HMR_0924 [cytosol] => digalactosylceramide [cytosol] + H+ [cytosol] + UDP [cytosol]
   Genes: QTGAL

69. (No37)
   0.0015694 prot_Q9C0J1 [extracellular] + pmet_HMR_0924 [cytosol] => digalactosylceramide [cytosol] + H+ [cytosol] + UDP [cytosol]
   Genes: B3GNT4

70. (No38)
   5.4616e-08 prot_Q9BYG0 [extracellular] + pmet_HMR_0924 [cytosol] => digalactosylceramide [cytosol] + H+ [cytosol] + UDP [cytosol]
   Genes: B3GNT5

71. (No39)
   5.4616e-08 prot_Q7Z7M8 [extracellular] + pmet_HMR_0924 [cytosol] => digalactosylceramide [cytosol] + H+ [cytosol] + UDP [cytosol]
   Genes: B3GNT8

72. (No40)
   0.0015694 prot_Q9Y2A9 [extracellular] + pmet_HMR_0924 [cytosol] => digalactosylceramide [cytosol] + H+ [cytosol] + UDP [cytosol]
   Genes: B3GNT3

73. (No41)
   5.4616e-08 prot_Q11130 [extracellular] + pmet_HMR_0924 [cytosol] => digalactosylceramide [cytosol] + H+ [cytosol] + UDP [cytosol]
   Genes: FUT7

74. (No42)
   5.4616e-08 prot_Q76KP1 [extracellular] + pmet_HMR_0924 [cytosol] => digalactosylceramide [cytosol] + H+ [cytosol] + UDP [cytosol]
   Genes: B4GALNT4

75. (No43)
   5.4616e-08 prot_Q9Y2C3 [extracellular] + pmet_HMR_0924 [cytosol] => digalactosylceramide [cytosol] + H+ [cytosol] + UDP [cytosol]
   Genes: B3GALT5

76. (No44)
   5.4616e-08 prot_Q6Y288 [extracellular] + pmet_HMR_0924 [cytosol] => digalactosylceramide [cytosol] + H+ [cytosol] + UDP [cytosol]
   Genes: B3GLCT

77. (No45)
   5.4616e-08 prot_Q6GMV1 [extracellular] + pmet_HMR_0924 [cytosol] => digalactosylceramide [cytosol] + H+ [cytosol] + UDP [cytosol]
   Genes: ENSG00000189366

78. (No46)
   5.4616e-08 prot_P22083 [extracellular] + pmet_HMR_0924 [cytosol] => digalactosylceramide [cytosol] + H+ [cytosol] + UDP [cytosol]
   Genes: FUT4

79. (No47)
   5.4616e-08 prot_Q495W5 [extracellular] + pmet_HMR_0924 [cytosol] => digalactosylceramide [cytosol] + H+ [cytosol] + UDP [cytosol]
   Genes: POFUT4

80. (No48)
   3.9739 prot_Q6ZMB0 [extracellular] + pmet_HMR_0924 [cytosol] => digalactosylceramide [cytosol] + H+ [cytosol] + UDP [cytosol]
   Genes: B3GNT6

81. (No49)
   5.4616e-08 prot_Q7Z4J2 [extracellular] + pmet_HMR_0924 [cytosol] => digalactosylceramide [cytosol] + H+ [cytosol] + UDP [cytosol]
   Genes: GLT6D1

82. (No50)
   5.4616e-08 prot_A6NG13 [extracellular] + pmet_HMR_0924 [cytosol] => digalactosylceramide [cytosol] + H+ [cytosol] + UDP [cytosol]
   Genes: MGAT4D

83. (arm)
   D-galactosyl-N-acylsphingosine + UDP-galactose => pmet_HMR_0925  (Golgi apparatus)
   Genes: GLT8D1 or B4GALT7 or PIGV or PIGB or POMGNT1 or B4GALT1 or UGGT2 or GALNTL5 or GALNT7 or B4GALT2 or A4GNT or B4GALT6 or PIGZ or GLT8D2 or B4GALT4 or GCNT7 or STT3A or UGGT1 or B4GALNT3 or PIGM or OGT or GBGT1 or B3GNT7 or B4GALT5 or B4GALT3 or B3GALT2 or B3GALNT2 or POGLUT1 or STT3B or B4GALNT2 or MGAT5B or B3GNT2 or B3GALT1 or FUT9 or POFUT3 or QTGAL or B3GNT4 or B3GNT5 or B3GNT8 or B3GNT3 or FUT7 or B4GALNT4 or B3GALT5 or B3GLCT or ENSG00000189366 or FUT4 or POFUT4 or B3GNT6 or GLT6D1 or MGAT4D or B3GNT9 or ALG1L2

84. (No1)
   5.4616e-08 prot_Q68CQ7 [extracellular] + pmet_HMR_0925 [Golgi apparatus] => digalactosylceramide [Golgi apparatus] + H+ [Golgi apparatus] + UDP [Golgi apparatus]
   Genes: GLT8D1

85. (No2)
   5.4616e-08 prot_Q9UBV7 [extracellular] + pmet_HMR_0925 [Golgi apparatus] => digalactosylceramide [Golgi apparatus] + H+ [Golgi apparatus] + UDP [Golgi apparatus]
   Genes: B4GALT7

86. (No3)
   5.4616e-08 prot_Q9NUD9 [extracellular] + pmet_HMR_0925 [Golgi apparatus] => digalactosylceramide [Golgi apparatus] + H+ [Golgi apparatus] + UDP [Golgi apparatus]
   Genes: PIGV

87. (No4)
   5.4616e-08 prot_Q92521 [extracellular] + pmet_HMR_0925 [Golgi apparatus] => digalactosylceramide [Golgi apparatus] + H+ [Golgi apparatus] + UDP [Golgi apparatus]
   Genes: PIGB

88. (No5)
   5.4616e-08 prot_Q8WZA1 [extracellular] + pmet_HMR_0925 [Golgi apparatus] => digalactosylceramide [Golgi apparatus] + H+ [Golgi apparatus] + UDP [Golgi apparatus]
   Genes: POMGNT1

89. (No6)
   5.4616e-08 prot_P15291 [extracellular] + pmet_HMR_0925 [Golgi apparatus] => digalactosylceramide [Golgi apparatus] + H+ [Golgi apparatus] + UDP [Golgi apparatus]
   Genes: B4GALT1

90. (No7)
   5.4616e-08 prot_Q9NYU1 [extracellular] + pmet_HMR_0925 [Golgi apparatus] => digalactosylceramide [Golgi apparatus] + H+ [Golgi apparatus] + UDP [Golgi apparatus]
   Genes: UGGT2

91. (No8)
   5.4616e-08 prot_Q7Z4T8 [extracellular] + pmet_HMR_0925 [Golgi apparatus] => digalactosylceramide [Golgi apparatus] + H+ [Golgi apparatus] + UDP [Golgi apparatus]
   Genes: GALNTL5

92. (No9)
   5.4616e-08 prot_Q86SF2 [extracellular] + pmet_HMR_0925 [Golgi apparatus] => digalactosylceramide [Golgi apparatus] + H+ [Golgi apparatus] + UDP [Golgi apparatus]
   Genes: GALNT7

93. (No10)
   5.4616e-08 prot_O60909 [extracellular] + pmet_HMR_0925 [Golgi apparatus] => digalactosylceramide [Golgi apparatus] + H+ [Golgi apparatus] + UDP [Golgi apparatus]
   Genes: B4GALT2

94. (No11)
   5.4616e-08 prot_Q9UNA3 [extracellular] + pmet_HMR_0925 [Golgi apparatus] => digalactosylceramide [Golgi apparatus] + H+ [Golgi apparatus] + UDP [Golgi apparatus]
   Genes: A4GNT

95. (No12)
   5.4616e-08 prot_Q9UBX8 [extracellular] + pmet_HMR_0925 [Golgi apparatus] => digalactosylceramide [Golgi apparatus] + H+ [Golgi apparatus] + UDP [Golgi apparatus]
   Genes: B4GALT6

96. (No13)
   5.4616e-08 prot_Q86VD9 [extracellular] + pmet_HMR_0925 [Golgi apparatus] => digalactosylceramide [Golgi apparatus] + H+ [Golgi apparatus] + UDP [Golgi apparatus]
   Genes: PIGZ

97. (No14)
   5.4616e-08 prot_Q9H1C3 [extracellular] + pmet_HMR_0925 [Golgi apparatus] => digalactosylceramide [Golgi apparatus] + H+ [Golgi apparatus] + UDP [Golgi apparatus]
   Genes: GLT8D2

98. (No15)
   7.716e-05 prot_O60513 [extracellular] + pmet_HMR_0925 [Golgi apparatus] => digalactosylceramide [Golgi apparatus] + H+ [Golgi apparatus] + UDP [Golgi apparatus]
   Genes: B4GALT4

99. (No16)
   5.4616e-08 prot_Q6ZNI0 [extracellular] + pmet_HMR_0925 [Golgi apparatus] => digalactosylceramide [Golgi apparatus] + H+ [Golgi apparatus] + UDP [Golgi apparatus]
   Genes: GCNT7

100. (No17)
   0.024172 prot_P46977 [extracellular] + pmet_HMR_0925 [Golgi apparatus] => digalactosylceramide [Golgi apparatus] + H+ [Golgi apparatus] + UDP [Golgi apparatus]
   Genes: STT3A

101. (No18)
   5.4616e-08 prot_Q9NYU2 [extracellular] + pmet_HMR_0925 [Golgi apparatus] => digalactosylceramide [Golgi apparatus] + H+ [Golgi apparatus] + UDP [Golgi apparatus]
   Genes: UGGT1

102. (No19)
   5.4616e-08 prot_Q6L9W6 [extracellular] + pmet_HMR_0925 [Golgi apparatus] => digalactosylceramide [Golgi apparatus] + H+ [Golgi apparatus] + UDP [Golgi apparatus]
   Genes: B4GALNT3

103. (No20)
   5.4616e-08 prot_Q9H3S5 [extracellular] + pmet_HMR_0925 [Golgi apparatus] => digalactosylceramide [Golgi apparatus] + H+ [Golgi apparatus] + UDP [Golgi apparatus]
   Genes: PIGM

104. (No21)
   0.00011201 prot_O15294 [extracellular] + pmet_HMR_0925 [Golgi apparatus] => digalactosylceramide [Golgi apparatus] + H+ [Golgi apparatus] + UDP [Golgi apparatus]
   Genes: OGT

105. (No22)
   5.4616e-08 prot_Q8N5D6 [extracellular] + pmet_HMR_0925 [Golgi apparatus] => digalactosylceramide [Golgi apparatus] + H+ [Golgi apparatus] + UDP [Golgi apparatus]
   Genes: GBGT1

106. (No23)
   5.4616e-08 prot_Q8NFL0 [extracellular] + pmet_HMR_0925 [Golgi apparatus] => digalactosylceramide [Golgi apparatus] + H+ [Golgi apparatus] + UDP [Golgi apparatus]
   Genes: B3GNT7

107. (No24)
   5.4616e-08 prot_O43286 [extracellular] + pmet_HMR_0925 [Golgi apparatus] => digalactosylceramide [Golgi apparatus] + H+ [Golgi apparatus] + UDP [Golgi apparatus]
   Genes: B4GALT5

108. (No25)
   5.4616e-08 prot_O60512 [extracellular] + pmet_HMR_0925 [Golgi apparatus] => digalactosylceramide [Golgi apparatus] + H+ [Golgi apparatus] + UDP [Golgi apparatus]
   Genes: B4GALT3

109. (No26)
   5.4616e-08 prot_O43825 [extracellular] + pmet_HMR_0925 [Golgi apparatus] => digalactosylceramide [Golgi apparatus] + H+ [Golgi apparatus] + UDP [Golgi apparatus]
   Genes: B3GALT2

110. (No27)
   5.4616e-08 prot_Q8NCR0 [extracellular] + pmet_HMR_0925 [Golgi apparatus] => digalactosylceramide [Golgi apparatus] + H+ [Golgi apparatus] + UDP [Golgi apparatus]
   Genes: B3GALNT2

111. (No28)
   0.0076523 prot_Q8NBL1 [extracellular] + pmet_HMR_0925 [Golgi apparatus] => digalactosylceramide [Golgi apparatus] + H+ [Golgi apparatus] + UDP [Golgi apparatus]
   Genes: POGLUT1

112. (No29)
   0.024172 prot_Q8TCJ2 [extracellular] + pmet_HMR_0925 [Golgi apparatus] => digalactosylceramide [Golgi apparatus] + H+ [Golgi apparatus] + UDP [Golgi apparatus]
   Genes: STT3B

113. (No30)
   5.4616e-08 prot_Q8NHY0 [extracellular] + pmet_HMR_0925 [Golgi apparatus] => digalactosylceramide [Golgi apparatus] + H+ [Golgi apparatus] + UDP [Golgi apparatus]
   Genes: B4GALNT2

114. (No31)
   1.3774e-06 prot_Q3V5L5 [extracellular] + pmet_HMR_0925 [Golgi apparatus] => digalactosylceramide [Golgi apparatus] + H+ [Golgi apparatus] + UDP [Golgi apparatus]
   Genes: MGAT5B

115. (No32)
   0.0015694 prot_Q9NY97 [extracellular] + pmet_HMR_0925 [Golgi apparatus] => digalactosylceramide [Golgi apparatus] + H+ [Golgi apparatus] + UDP [Golgi apparatus]
   Genes: B3GNT2

116. (No33)
   5.4616e-08 prot_Q9Y5Z6 [extracellular] + pmet_HMR_0925 [Golgi apparatus] => digalactosylceramide [Golgi apparatus] + H+ [Golgi apparatus] + UDP [Golgi apparatus]
   Genes: B3GALT1

117. (No34)
   5.4616e-08 prot_Q9Y231 [extracellular] + pmet_HMR_0925 [Golgi apparatus] => digalactosylceramide [Golgi apparatus] + H+ [Golgi apparatus] + UDP [Golgi apparatus]
   Genes: FUT9

118. (No35)
   5.4616e-08 prot_Q6P4F1 [extracellular] + pmet_HMR_0925 [Golgi apparatus] => digalactosylceramide [Golgi apparatus] + H+ [Golgi apparatus] + UDP [Golgi apparatus]
   Genes: POFUT3

119. (No36)
   5.4616e-08 prot_Q67FW5 [extracellular] + pmet_HMR_0925 [Golgi apparatus] => digalactosylceramide [Golgi apparatus] + H+ [Golgi apparatus] + UDP [Golgi apparatus]
   Genes: QTGAL

120. (No37)
   0.0015694 prot_Q9C0J1 [extracellular] + pmet_HMR_0925 [Golgi apparatus] => digalactosylceramide [Golgi apparatus] + H+ [Golgi apparatus] + UDP [Golgi apparatus]
   Genes: B3GNT4

121. (No38)
   5.4616e-08 prot_Q9BYG0 [extracellular] + pmet_HMR_0925 [Golgi apparatus] => digalactosylceramide [Golgi apparatus] + H+ [Golgi apparatus] + UDP [Golgi apparatus]
   Genes: B3GNT5

122. (No39)
   5.4616e-08 prot_Q7Z7M8 [extracellular] + pmet_HMR_0925 [Golgi apparatus] => digalactosylceramide [Golgi apparatus] + H+ [Golgi apparatus] + UDP [Golgi apparatus]
   Genes: B3GNT8

123. (No40)
   0.0015694 prot_Q9Y2A9 [extracellular] + pmet_HMR_0925 [Golgi apparatus] => digalactosylceramide [Golgi apparatus] + H+ [Golgi apparatus] + UDP [Golgi apparatus]
   Genes: B3GNT3

124. (No41)
   5.4616e-08 prot_Q11130 [extracellular] + pmet_HMR_0925 [Golgi apparatus] => digalactosylceramide [Golgi apparatus] + H+ [Golgi apparatus] + UDP [Golgi apparatus]
   Genes: FUT7

125. (No42)
   5.4616e-08 prot_Q76KP1 [extracellular] + pmet_HMR_0925 [Golgi apparatus] => digalactosylceramide [Golgi apparatus] + H+ [Golgi apparatus] + UDP [Golgi apparatus]
   Genes: B4GALNT4

126. (No43)
   5.4616e-08 prot_Q9Y2C3 [extracellular] + pmet_HMR_0925 [Golgi apparatus] => digalactosylceramide [Golgi apparatus] + H+ [Golgi apparatus] + UDP [Golgi apparatus]
   Genes: B3GALT5

127. (No44)
   5.4616e-08 prot_Q6Y288 [extracellular] + pmet_HMR_0925 [Golgi apparatus] => digalactosylceramide [Golgi apparatus] + H+ [Golgi apparatus] + UDP [Golgi apparatus]
   Genes: B3GLCT

128. (No45)
   5.4616e-08 prot_Q6GMV1 [extracellular] + pmet_HMR_0925 [Golgi apparatus] => digalactosylceramide [Golgi apparatus] + H+ [Golgi apparatus] + UDP [Golgi apparatus]
   Genes: ENSG00000189366

129. (No46)
   5.4616e-08 prot_P22083 [extracellular] + pmet_HMR_0925 [Golgi apparatus] => digalactosylceramide [Golgi apparatus] + H+ [Golgi apparatus] + UDP [Golgi apparatus]
   Genes: FUT4

130. (No47)
   5.4616e-08 prot_Q495W5 [extracellular] + pmet_HMR_0925 [Golgi apparatus] => digalactosylceramide [Golgi apparatus] + H+ [Golgi apparatus] + UDP [Golgi apparatus]
   Genes: POFUT4

131. (No48)
   3.9739 prot_Q6ZMB0 [extracellular] + pmet_HMR_0925 [Golgi apparatus] => digalactosylceramide [Golgi apparatus] + H+ [Golgi apparatus] + UDP [Golgi apparatus]
   Genes: B3GNT6

132. (No49)
   5.4616e-08 prot_Q7Z4J2 [extracellular] + pmet_HMR_0925 [Golgi apparatus] => digalactosylceramide [Golgi apparatus] + H+ [Golgi apparatus] + UDP [Golgi apparatus]
   Genes: GLT6D1

133. (No50)
   5.4616e-08 prot_A6NG13 [extracellular] + pmet_HMR_0925 [Golgi apparatus] => digalactosylceramide [Golgi apparatus] + H+ [Golgi apparatus] + UDP [Golgi apparatus]
   Genes: MGAT4D

134. (arm)
   glucosylceramide pool + UDP-galactose => pmet_HMR_0926  (cytosol)
   Genes: GLT8D1 or B4GALT7 or PIGV or PIGB or POMGNT1 or B4GALT1 or UGGT2 or GALNTL5 or GALNT7 or B4GALT2 or A4GNT or B4GALT6 or PIGZ or GLT8D2 or B4GALT4 or GCNT7 or STT3A or UGGT1 or B4GALNT3 or PIGM or OGT or GBGT1 or B3GNT7 or B4GALT5 or B4GALT3 or B3GALT2 or B3GALNT2 or POGLUT1 or STT3B or B4GALNT2 or MGAT5B or B3GNT2 or B3GALT1 or FUT9 or POFUT3 or QTGAL or B3GNT4 or B3GNT5 or B3GNT8 or B3GNT3 or FUT7 or B4GALNT4 or B3GALT5 or B3GLCT or ENSG00000189366 or FUT4 or POFUT4 or B3GNT6 or GLT6D1 or MGAT4D or B3GNT9 or ALG1L2

135. (No1)
   5.4616e-08 prot_Q68CQ7 [extracellular] + pmet_HMR_0926 [cytosol] => H+ [cytosol] + LacCer pool [cytosol] + UDP [cytosol]
   Genes: GLT8D1

136. (No2)
   5.4616e-08 prot_Q9UBV7 [extracellular] + pmet_HMR_0926 [cytosol] => H+ [cytosol] + LacCer pool [cytosol] + UDP [cytosol]
   Genes: B4GALT7

137. (No3)
   5.4616e-08 prot_Q9NUD9 [extracellular] + pmet_HMR_0926 [cytosol] => H+ [cytosol] + LacCer pool [cytosol] + UDP [cytosol]
   Genes: PIGV

138. (No4)
   5.4616e-08 prot_Q92521 [extracellular] + pmet_HMR_0926 [cytosol] => H+ [cytosol] + LacCer pool [cytosol] + UDP [cytosol]
   Genes: PIGB

139. (No5)
   5.4616e-08 prot_Q8WZA1 [extracellular] + pmet_HMR_0926 [cytosol] => H+ [cytosol] + LacCer pool [cytosol] + UDP [cytosol]
   Genes: POMGNT1

140. (No6)
   5.4616e-08 prot_P15291 [extracellular] + pmet_HMR_0926 [cytosol] => H+ [cytosol] + LacCer pool [cytosol] + UDP [cytosol]
   Genes: B4GALT1

141. (No7)
   5.4616e-08 prot_Q9NYU1 [extracellular] + pmet_HMR_0926 [cytosol] => H+ [cytosol] + LacCer pool [cytosol] + UDP [cytosol]
   Genes: UGGT2

142. (No8)
   5.4616e-08 prot_Q7Z4T8 [extracellular] + pmet_HMR_0926 [cytosol] => H+ [cytosol] + LacCer pool [cytosol] + UDP [cytosol]
   Genes: GALNTL5

143. (No9)
   5.4616e-08 prot_Q86SF2 [extracellular] + pmet_HMR_0926 [cytosol] => H+ [cytosol] + LacCer pool [cytosol] + UDP [cytosol]
   Genes: GALNT7

144. (No10)
   5.4616e-08 prot_O60909 [extracellular] + pmet_HMR_0926 [cytosol] => H+ [cytosol] + LacCer pool [cytosol] + UDP [cytosol]
   Genes: B4GALT2

145. (No11)
   5.4616e-08 prot_Q9UNA3 [extracellular] + pmet_HMR_0926 [cytosol] => H+ [cytosol] + LacCer pool [cytosol] + UDP [cytosol]
   Genes: A4GNT

146. (No12)
   5.4616e-08 prot_Q9UBX8 [extracellular] + pmet_HMR_0926 [cytosol] => H+ [cytosol] + LacCer pool [cytosol] + UDP [cytosol]
   Genes: B4GALT6

147. (No13)
   5.4616e-08 prot_Q86VD9 [extracellular] + pmet_HMR_0926 [cytosol] => H+ [cytosol] + LacCer pool [cytosol] + UDP [cytosol]
   Genes: PIGZ

148. (No14)
   5.4616e-08 prot_Q9H1C3 [extracellular] + pmet_HMR_0926 [cytosol] => H+ [cytosol] + LacCer pool [cytosol] + UDP [cytosol]
   Genes: GLT8D2

149. (No15)
   7.716e-05 prot_O60513 [extracellular] + pmet_HMR_0926 [cytosol] => H+ [cytosol] + LacCer pool [cytosol] + UDP [cytosol]
   Genes: B4GALT4

150. (No16)
   5.4616e-08 prot_Q6ZNI0 [extracellular] + pmet_HMR_0926 [cytosol] => H+ [cytosol] + LacCer pool [cytosol] + UDP [cytosol]
   Genes: GCNT7

151. (No17)
   0.024172 prot_P46977 [extracellular] + pmet_HMR_0926 [cytosol] => H+ [cytosol] + LacCer pool [cytosol] + UDP [cytosol]
   Genes: STT3A

152. (No18)
   5.4616e-08 prot_Q9NYU2 [extracellular] + pmet_HMR_0926 [cytosol] => H+ [cytosol] + LacCer pool [cytosol] + UDP [cytosol]
   Genes: UGGT1

153. (No19)
   5.4616e-08 prot_Q6L9W6 [extracellular] + pmet_HMR_0926 [cytosol] => H+ [cytosol] + LacCer pool [cytosol] + UDP [cytosol]
   Genes: B4GALNT3

154. (No20)
   5.4616e-08 prot_Q9H3S5 [extracellular] + pmet_HMR_0926 [cytosol] => H+ [cytosol] + LacCer pool [cytosol] + UDP [cytosol]
   Genes: PIGM

155. (No21)
   0.00011201 prot_O15294 [extracellular] + pmet_HMR_0926 [cytosol] => H+ [cytosol] + LacCer pool [cytosol] + UDP [cytosol]
   Genes: OGT

156. (No22)
   5.4616e-08 prot_Q8N5D6 [extracellular] + pmet_HMR_0926 [cytosol] => H+ [cytosol] + LacCer pool [cytosol] + UDP [cytosol]
   Genes: GBGT1

157. (No23)
   5.4616e-08 prot_Q8NFL0 [extracellular] + pmet_HMR_0926 [cytosol] => H+ [cytosol] + LacCer pool [cytosol] + UDP [cytosol]
   Genes: B3GNT7

158. (No24)
   5.4616e-08 prot_O43286 [extracellular] + pmet_HMR_0926 [cytosol] => H+ [cytosol] + LacCer pool [cytosol] + UDP [cytosol]
   Genes: B4GALT5

159. (No25)
   5.4616e-08 prot_O60512 [extracellular] + pmet_HMR_0926 [cytosol] => H+ [cytosol] + LacCer pool [cytosol] + UDP [cytosol]
   Genes: B4GALT3

160. (No26)
   5.4616e-08 prot_O43825 [extracellular] + pmet_HMR_0926 [cytosol] => H+ [cytosol] + LacCer pool [cytosol] + UDP [cytosol]
   Genes: B3GALT2

161. (No27)
   5.4616e-08 prot_Q8NCR0 [extracellular] + pmet_HMR_0926 [cytosol] => H+ [cytosol] + LacCer pool [cytosol] + UDP [cytosol]
   Genes: B3GALNT2

162. (No28)
   0.0076523 prot_Q8NBL1 [extracellular] + pmet_HMR_0926 [cytosol] => H+ [cytosol] + LacCer pool [cytosol] + UDP [cytosol]
   Genes: POGLUT1

163. (No29)
   0.024172 prot_Q8TCJ2 [extracellular] + pmet_HMR_0926 [cytosol] => H+ [cytosol] + LacCer pool [cytosol] + UDP [cytosol]
   Genes: STT3B

164. (No30)
   5.4616e-08 prot_Q8NHY0 [extracellular] + pmet_HMR_0926 [cytosol] => H+ [cytosol] + LacCer pool [cytosol] + UDP [cytosol]
   Genes: B4GALNT2

165. (No31)
   1.3774e-06 prot_Q3V5L5 [extracellular] + pmet_HMR_0926 [cytosol] => H+ [cytosol] + LacCer pool [cytosol] + UDP [cytosol]
   Genes: MGAT5B

166. (No32)
   0.0015694 prot_Q9NY97 [extracellular] + pmet_HMR_0926 [cytosol] => H+ [cytosol] + LacCer pool [cytosol] + UDP [cytosol]
   Genes: B3GNT2

167. (No33)
   5.4616e-08 prot_Q9Y5Z6 [extracellular] + pmet_HMR_0926 [cytosol] => H+ [cytosol] + LacCer pool [cytosol] + UDP [cytosol]
   Genes: B3GALT1

168. (No34)
   5.4616e-08 prot_Q9Y231 [extracellular] + pmet_HMR_0926 [cytosol] => H+ [cytosol] + LacCer pool [cytosol] + UDP [cytosol]
   Genes: FUT9

169. (No35)
   5.4616e-08 prot_Q6P4F1 [extracellular] + pmet_HMR_0926 [cytosol] => H+ [cytosol] + LacCer pool [cytosol] + UDP [cytosol]
   Genes: POFUT3

170. (No36)
   5.4616e-08 prot_Q67FW5 [extracellular] + pmet_HMR_0926 [cytosol] => H+ [cytosol] + LacCer pool [cytosol] + UDP [cytosol]
   Genes: QTGAL

171. (No37)
   0.0015694 prot_Q9C0J1 [extracellular] + pmet_HMR_0926 [cytosol] => H+ [cytosol] + LacCer pool [cytosol] + UDP [cytosol]
   Genes: B3GNT4

172. (No38)
   5.4616e-08 prot_Q9BYG0 [extracellular] + pmet_HMR_0926 [cytosol] => H+ [cytosol] + LacCer pool [cytosol] + UDP [cytosol]
   Genes: B3GNT5

173. (No39)
   5.4616e-08 prot_Q7Z7M8 [extracellular] + pmet_HMR_0926 [cytosol] => H+ [cytosol] + LacCer pool [cytosol] + UDP [cytosol]
   Genes: B3GNT8

174. (No40)
   0.0015694 prot_Q9Y2A9 [extracellular] + pmet_HMR_0926 [cytosol] => H+ [cytosol] + LacCer pool [cytosol] + UDP [cytosol]
   Genes: B3GNT3

175. (No41)
   5.4616e-08 prot_Q11130 [extracellular] + pmet_HMR_0926 [cytosol] => H+ [cytosol] + LacCer pool [cytosol] + UDP [cytosol]
   Genes: FUT7

176. (No42)
   5.4616e-08 prot_Q76KP1 [extracellular] + pmet_HMR_0926 [cytosol] => H+ [cytosol] + LacCer pool [cytosol] + UDP [cytosol]
   Genes: B4GALNT4

177. (No43)
   5.4616e-08 prot_Q9Y2C3 [extracellular] + pmet_HMR_0926 [cytosol] => H+ [cytosol] + LacCer pool [cytosol] + UDP [cytosol]
   Genes: B3GALT5

178. (No44)
   5.4616e-08 prot_Q6Y288 [extracellular] + pmet_HMR_0926 [cytosol] => H+ [cytosol] + LacCer pool [cytosol] + UDP [cytosol]
   Genes: B3GLCT

179. (No45)
   5.4616e-08 prot_Q6GMV1 [extracellular] + pmet_HMR_0926 [cytosol] => H+ [cytosol] + LacCer pool [cytosol] + UDP [cytosol]
   Genes: ENSG00000189366

180. (No46)
   5.4616e-08 prot_P22083 [extracellular] + pmet_HMR_0926 [cytosol] => H+ [cytosol] + LacCer pool [cytosol] + UDP [cytosol]
   Genes: FUT4

181. (No47)
   5.4616e-08 prot_Q495W5 [extracellular] + pmet_HMR_0926 [cytosol] => H+ [cytosol] + LacCer pool [cytosol] + UDP [cytosol]
   Genes: POFUT4

182. (No48)
   3.9739 prot_Q6ZMB0 [extracellular] + pmet_HMR_0926 [cytosol] => H+ [cytosol] + LacCer pool [cytosol] + UDP [cytosol]
   Genes: B3GNT6

183. (No49)
   5.4616e-08 prot_Q7Z4J2 [extracellular] + pmet_HMR_0926 [cytosol] => H+ [cytosol] + LacCer pool [cytosol] + UDP [cytosol]
   Genes: GLT6D1

184. (No50)
   5.4616e-08 prot_A6NG13 [extracellular] + pmet_HMR_0926 [cytosol] => H+ [cytosol] + LacCer pool [cytosol] + UDP [cytosol]
   Genes: MGAT4D

185. (arm)
   H2O + sulfatide => pmet_HMR_0790  (lysosome)
   Genes: ARSD or ARSA or ARSL

186. (No1)
   1.6534e-05 prot_P51689 [extracellular] + pmet_HMR_0790 [lysosome] => D-galactosyl-N-acylsphingosine [lysosome] + H+ [lysosome] + sulfate [lysosome]
   Genes: ARSD

187. (No1)
   D-galactosyl-N-acylsphingosine [lysosome] + PAPS [lysosome] + 0.0002572 prot_Q99999 [extracellular] => PAP [lysosome] + sulfatide [lysosome]
   Genes: GAL3ST1

188. (No1)
   D-galactosyl-N-acylsphingosine [lysosome] + H2O [lysosome] + 0.00018275 prot_P54803 [extracellular] => ceramide pool [lysosome] + glucose [lysosome]
   Genes: GALC

189. (No2)
   1.6534e-05 prot_P15289 [extracellular] + pmet_HMR_0790 [lysosome] => D-galactosyl-N-acylsphingosine [lysosome] + H+ [lysosome] + sulfate [lysosome]
   Genes: ARSA

190. (No3)
   1.6534e-05 prot_P51690 [extracellular] + pmet_HMR_0790 [lysosome] => D-galactosyl-N-acylsphingosine [lysosome] + H+ [lysosome] + sulfate [lysosome]
   Genes: ARSL

191. (No51)
   5.4616e-08 prot_Q6UX72 [extracellular] + pmet_HMR_0924 [cytosol] => digalactosylceramide [cytosol] + H+ [cytosol] + UDP [cytosol]
   Genes: B3GNT9

192. (No52)
   5.4616e-08 prot_C9J202 [extracellular] + pmet_HMR_0924 [cytosol] => digalactosylceramide [cytosol] + H+ [cytosol] + UDP [cytosol]
   Genes: ALG1L2

193. (No51)
   5.4616e-08 prot_Q6UX72 [extracellular] + pmet_HMR_0925 [Golgi apparatus] => digalactosylceramide [Golgi apparatus] + H+ [Golgi apparatus] + UDP [Golgi apparatus]
   Genes: B3GNT9

194. (No52)
   5.4616e-08 prot_C9J202 [extracellular] + pmet_HMR_0925 [Golgi apparatus] => digalactosylceramide [Golgi apparatus] + H+ [Golgi apparatus] + UDP [Golgi apparatus]
   Genes: ALG1L2

195. (No51)
   5.4616e-08 prot_Q6UX72 [extracellular] + pmet_HMR_0926 [cytosol] => H+ [cytosol] + LacCer pool [cytosol] + UDP [cytosol]
   Genes: B3GNT9

196. (No52)
   5.4616e-08 prot_C9J202 [extracellular] + pmet_HMR_0926 [cytosol] => H+ [cytosol] + LacCer pool [cytosol] + UDP [cytosol]
   Genes: ALG1L2

Genes: GM2A, GBA1, ENSG00000227074, ENSG00000227861, SAPCD1, ENSG00000229176, ENSG00000234951, ENSG00000237918, ENSG00000262446, ARSD, ARSA, ARSL, GAL3ST1, GALC, STS, SMPD3, SMPD2, SMPD4, SMPD1, ENPP7, HEXB, HEXD, HEXA, NEU2, NEU3, NEU4, NEU1, ENSG00000227129, ENSG00000234846, LCT, GLB1L, GLB1, TMPPE, UGT8, GLT8D1, B4GALT7, PIGV, PIGB, POMGNT1, B4GALT1, UGGT2, GALNTL5, GALNT7, B4GALT2, A4GNT, B4GALT6, PIGZ, GLT8D2, B4GALT4, GCNT7, STT3A, UGGT1, B4GALNT3, PIGM, OGT, GBGT1, B3GNT7, B4GALT5, B4GALT3, B3GALT2, B3GALNT2, POGLUT1, STT3B, B4GALNT2, MGAT5B, B3GNT2, B3GALT1, FUT9, POFUT3, QTGAL, B3GNT4, B3GNT5, B3GNT8, B3GNT3, FUT7, B4GALNT4, B3GALT5, B3GLCT, ENSG00000189366, FUT4, POFUT4, B3GNT6, GLT6D1, MGAT4D, B3GNT9, ALG1L2